A KEGG organism pathway
Organism: Thermotoga maritima Tma200 (Prokaryotes > Bacteria > Thermotogota > Thermotoga)
Projected from a reference pathway through KEGG orthologs, so not all of it need apply to this organism.

Genes
  THMC_1761: DNA mismatch repair protein MutS [K03555]
  THMC_1303: DNA mismatch repair protein MutS [K07456]
  THMC_0018: DNA mismatch repair protein MutL [K03572]
  THMC_1263: ATPase AAA [K03657; EC 5.6.2.4]
  THMC_1812: exodeoxyribonuclease VII [K03601; EC 3.1.11.6]
  THMC_1813: exodeoxyribonuclease VII small subunit [K03602; EC 3.1.11.6]
  THMC_1581: single-stranded DNA exonuclease [K07462; EC 3.1.-.-]
  THMC_0620: single-stranded DNA-binding protein [K03111]
  THMC_0471: DNA polymerase III subunit alpha [K02337; EC 2.7.7.7]
  polC (THMC_0590): DNA polymerase III PolC [K03763; EC 2.7.7.7]
  THMC_0269: DNA polymerase III subunit beta [K02338; EC 2.7.7.7]
  THMC_0701: DNA polymerase III subunits gamma and tau [K02343; EC 2.7.7.7]
  THMC_0790: DNA polymerase III subunit gamma [K02343; EC 2.7.7.7]
  THMC_0182: DNA polymerase III subunit delta [K02340; EC 2.7.7.7]
  THMC_0509: DNA polymerase III subunit epsilon [K02342; EC 2.7.7.7]
  ligA (THMC_0096): NAD-dependent DNA ligase LigA [K01972; EC 6.5.1.2]

This pathway is Mismatch repair - Thermotoga maritima Tma200.
KEGG pathway tmx03430
Class: Genetic Information Processing > Replication and repair
